One subsystem of iECH74115_1262 (pascalaldo/bigg_models_data), a genome-scale metabolic model of an organism or community that the file does not name: 46 reactions and 23 genes.
The model file names no subsystems; reactions are grouped by the subsystem or pathway that their identifiers have in BiGG, VMH, KEGG or MetaCyc, so a group may be only a fragment of its pathway.

1. 1,4-alpha-D-glucan transport via diffusion (extracellular to periplasm) irreversible, EC 2.4.1.161
   1,4-alpha-D-glucan [extracellular space] → 1,4-alpha-D-glucan [periplasm]
   Genes: ECH74115_5517

2. N-acetylneuraminate transport via diffusion (extracellular to periplasm)
   N-Acetylneuraminate [extracellular space] ⇌ N-Acetylneuraminate [periplasm]
   Genes: ECH74115_5815 or ECH74115_1090 or ECH74115_3353

3. adenosine transport via diffusion (extracellular to periplasm)
   Adenosine [extracellular space] ⇌ Adenosine [periplasm]
   Genes: ECH74115_0493

4. Adenosylcobalimin transport via ton system (extermal)
   Adenosylcobalamin [extracellular space] + H+ [periplasm] → Adenosylcobalamin [periplasm] + H+ [cytosol]
   Genes: ECH74115_5430 and (ECH74115_1739 and ECH74115_4316 and ECH74115_4317)

5. aerobactin secretion (to extracellular)
   aerobactin minus Fe3 [periplasm] + H+ [periplasm] → aerobactin minus Fe3 [extracellular space] + H+ [cytosol]

6. aerobactin transport via ton system (extracellular)
   Aerobactin [extracellular space] + H+ [periplasm] → Aerobactin [periplasm] + H+ [cytosol]

7. Cobinamide transport via ton system (extermal)
   Cobinamide [extracellular space] + H+ [periplasm] → Cobinamide [periplasm] + H+ [cytosol]
   Genes: ECH74115_5430 and (ECH74115_1739 and ECH74115_4316 and ECH74115_4317)

8. Cob(1)alamin transport via ton system (extermal)
   Cob(I)alamin [extracellular space] + H+ [periplasm] → Cob(I)alamin [periplasm] + H+ [cytosol]
   Genes: ECH74115_5430 and (ECH74115_1739 and ECH74115_4316 and ECH74115_4317)

9. Chloramphenicol transport via TolC system
   Chloramphenicol [periplasm] + H+ [periplasm] → Chloramphenicol [extracellular space] + H+ [cytosol]
   Genes: ECH74115_0553 and ECH74115_3691 and ECH74115_4349

10. Coprogen transport via ton system (extracellular)
   coprogen [extracellular space] + H+ [periplasm] → coprogen [periplasm] + H+ [cytosol]
   Genes: ECH74115_1481 and (ECH74115_1739 and ECH74115_4316 and ECH74115_4317)

11. copper transport out via proton antiport
   Cu+ [cytosol] + H+ [extracellular space] → Cu+ [extracellular space] + H+ [cytosol]
   Genes: ECH74115_0653 and ECH74115_0654 and ECH74115_0655 and ECH74115_0656

12. deoxyadenosine transport via diffusion (extracellular to periplasm)
   Deoxyadenosine [extracellular space] ⇌ Deoxyadenosine [periplasm]
   Genes: ECH74115_0493

13. deoxycytidine transport via diffusion (extracellular to periplasm)
   Deoxycytidine [extracellular space] ⇌ Deoxycytidine [periplasm]
   Genes: ECH74115_0493

14. Fatty acid (dodecanoate) transport via facilitated irreversible diffusion (extracellular to periplasm)
   Dodecanoate (n-C12:0) [extracellular space] → Dodecanoate (n-C12:0) [periplasm]
   Genes: ECH74115_3487

15. Doxorubicin transport via TolC system
   doxorubicin [periplasm] + H+ [periplasm] → doxorubicin [extracellular space] + H+ [cytosol]
   Genes: ECH74115_0553 and ECH74115_3691 and ECH74115_4349

16. deoxyuridine transport via diffusion (extracellular to periplasm)
   Deoxyuridine [extracellular space] ⇌ Deoxyuridine [periplasm]
   Genes: ECH74115_0493

17. ferric 2,3-dihydroxybenzoylserine transport via ton system (extracellular)
   ferric 2,3-dihydroxybenzoylserine [extracellular space] + H+ [periplasm] → ferric 2,3-dihydroxybenzoylserine [periplasm] + H+ [cytosol]
   Genes: (ECH74115_0954 and (ECH74115_1739 and ECH74115_4316 and ECH74115_4317)) or (ECH74115_3290 and (ECH74115_1739 and ECH74115_4316 and ECH74115_4317))

18. Fe(III)hydroxamine transport via ton system (extracellular)
   Fe(III)hydroxamate [extracellular space] + H+ [periplasm] → Fe(III)hydroxamate [periplasm] + H+ [cytosol]
   Genes: ECH74115_0160 and (ECH74115_1739 and ECH74115_4316 and ECH74115_4317)

19. ferrichrome transport via ton system (extracellular)
   Ferrichrome [extracellular space] + H+ [periplasm] → Ferrichrome [periplasm] + H+ [cytosol]
   Genes: ECH74115_0160 and (ECH74115_1739 and ECH74115_4316 and ECH74115_4317)

20. Fe-enterobactin transport via ton system (extracellular)
   Fe-enterobactin [extracellular space] + H+ [periplasm] → Fe-enterobactin [periplasm] + H+ [cytosol]
   Genes: ECH74115_0667 and (ECH74115_1739 and ECH74115_4316 and ECH74115_4317)

21. ferroxamine transport via ton system (extracellular)
   ferroxamine [extracellular space] + H+ [periplasm] → ferroxamine [periplasm] + H+ [cytosol]
   Genes: ECH74115_0160 and (ECH74115_1739 and ECH74115_4316 and ECH74115_4317)

22. Fusidic acid transport via TolC system
   fusidic acid [periplasm] + H+ [periplasm] → fusidic acid [extracellular space] + H+ [cytosol]
   Genes: ECH74115_0553 and ECH74115_3691 and ECH74115_4349

23. Guanine transport via diffusion (extracellular to periplasm)
   Guanine [extracellular space] ⇌ Guanine [periplasm]
   Genes: ECH74115_0493

24. Hexadecanoate transport via facilitated irreversible diffusion (extracellular to periplasm)
   Hexadecanoate (n-C16:0) [extracellular space] → Hexadecanoate (n-C16:0) [periplasm]
   Genes: ECH74115_3487

25. Hexadecenoate transport via facilitated irreversible diffusion (extracellular to periplasm)
   Hexadecenoate (n-C16:1) [extracellular space] → Hexadecenoate (n-C16:1) [periplasm]
   Genes: ECH74115_3487

26. inosine transport via diffusion (extracellular to periplasm)
   Inosine [extracellular space] ⇌ Inosine [periplasm]
   Genes: ECH74115_0493

27. maltohexaose transport via diffusion (extracellular to periplasm) irreversible
   Maltohexaose [extracellular space] → Maltohexaose [periplasm]
   Genes: ECH74115_5517

28. maltopentaoseMaltotriose transport via diffusion (extracellular to periplasm) irreversible
   Maltopentaose [extracellular space] → Maltopentaose [periplasm]
   Genes: ECH74115_5517

29. Maltotriose transport via diffusion (extracellular to periplasm) irreversible
   Maltotriose [extracellular space] → Maltotriose [periplasm]
   Genes: ECH74115_5517

30. maltotetraoseMaltotriose transport via diffusion (extracellular to periplasm) irreversible
   Maltotetraose [extracellular space] → Maltotetraose [periplasm]
   Genes: ECH74115_5517

31. maltoseMaltotriose transport via diffusion (extracellular to periplasm) irreversible
   Maltose [extracellular space] → Maltose [periplasm]
   Genes: ECH74115_5517

32. Minocycline transport via TolC system
   H+ [periplasm] + minocycline [periplasm] → H+ [cytosol] + minocycline [extracellular space]
   Genes: ECH74115_0553 and ECH74115_3691 and ECH74115_4349

33. myo-inositol phosphate transport via diffusion (extracellular to periplasm)
   myo-Inositol hexakisphosphate [extracellular space] → myo-Inositol hexakisphosphate [periplasm]

34. Octadecanoate transport via facilitated irreversible diffusion (extracellular to periplasm)
   octadecanoate (n-C18:0) [extracellular space] → octadecanoate (n-C18:0) [periplasm]
   Genes: ECH74115_3487

35. Octadecenoate (n-C18:1) transport via facilitated irreversible diffusion (extracellular to periplasm)
   octadecenoate (n-C18:1) [extracellular space] → octadecenoate (n-C18:1) [periplasm]
   Genes: ECH74115_3487

36. protoheme transport irreversible out via diffusion (periplasm to extracellular)
   Protoheme [periplasm] → Protoheme [extracellular space]

37. Tetradecanoate transport via facilitated irreversible diffusion (extracellular to periplasm)
   tetradecanoate (n-C14:0) [extracellular space] → tetradecanoate (n-C14:0) [periplasm]
   Genes: ECH74115_3487

38. Tetradecenoate transport via facilitated irreversible diffusion (extracellular to periplasm)
   tetradecenoate (n-C14:1) [extracellular space] → tetradecenoate (n-C14:1) [periplasm]
   Genes: ECH74115_3487

39. Tetracycline transport via TolC system
   H+ [periplasm] + tetracycline [periplasm] → H+ [cytosol] + tetracycline [extracellular space]
   Genes: ECH74115_0553 and ECH74115_3691 and ECH74115_4349

40. uridine transport via diffusion (extracellular to periplasm)
   Uridine [extracellular space] ⇌ Uridine [periplasm]
   Genes: ECH74115_0493

41. Salmochelin S4 Fe III transport via ton system extracellular
   H+ [periplasm] + Salmochelin-S4-Fe-III [extracellular space] → H+ [cytosol] + Salmochelin-S4-Fe-III [periplasm]
   Genes: (ECH74115_0667 or ECH74115_3290) and (ECH74115_1739 and ECH74115_4316 and ECH74115_4317)

42. 4-hydroxyphenylacetate transport via diffusion (extracellular to periplasm)
   4-Hydroxyphenylacetate [extracellular space] ⇌ 4-Hydroxyphenylacetate [periplasm]
   Genes: ECH74115_0286 or ECH74115_1090 or ECH74115_3353

43. Novobiocin transport via diffusion (extracellular to periplasm)
   novobiocin [extracellular space] ⇌ novobiocin [periplasm]
   Genes: none (spontaneous)

44. Novobiocin transport via TolC system
   H+ [periplasm] + novobiocin [periplasm] → H+ [cytosol] + novobiocin [extracellular space]
   Genes: ECH74115_0553 and ECH74115_3691 and ECH74115_4349

45. Rifampin transport via diffusion (extracellular to periplasm)
   rifampin [extracellular space] ⇌ rifampin [periplasm]
   Genes: none (spontaneous)

46. Rifampin transport via TolC system
   H+ [periplasm] + rifampin [periplasm] → H+ [cytosol] + rifampin [extracellular space]
   Genes: ECH74115_0553 and ECH74115_3691 and ECH74115_4349

Genes: ECH74115_5517, ECH74115_5815, ECH74115_1090, ECH74115_3353, ECH74115_0493, ECH74115_5430, ECH74115_1739, ECH74115_4316, ECH74115_4317, ECH74115_0553, ECH74115_3691, ECH74115_4349, ECH74115_1481, ECH74115_0653, ECH74115_0654, ECH74115_0655, ECH74115_0656, ECH74115_3487, ECH74115_0954, ECH74115_3290, ECH74115_0160, ECH74115_0667, ECH74115_0286

Subsystem: Transport, Outer Membrane